Pathway: Folate transport and metabolism - Sporosarcina sp. Te-1
KEGG pathway spoo04981
Organism: Sporosarcina sp. Te-1 (Prokaryotes > Bacteria > Bacilli > Sporosarcina)
The steps and any description are KEGG's general ones. This genome's genes are matched to them by orthology.
Class: Organismal Systems > Digestive system

## Genes
- J3U78_02220: 5-formyltetrahydrofolate cyclo-ligase [K01934; EC 6.3.3.2]
- J3U78_03950: dihydrofolate reductase [K00287; EC 1.5.1.3]
- J3U78_18700: serine hydroxymethyltransferase [K00600; EC 2.1.2.1]
- J3U78_03945: thymidylate synthase [K00560; EC 2.1.1.45]
- metH (J3U78_13695): methionine synthase [K00548; EC 2.1.1.13]
